Nitrogen metabolism in an organism or community that the file does not name
Subsystem of Cellulomonas_0 (cgj-tang/MAMBO_MCMC_run), a genome-scale metabolic model of an organism or community that the file does not name. It holds 4 reactions and 10 genes.
The model file names no subsystems; reactions are grouped by the subsystem or pathway that their identifiers have in BiGG, VMH, KEGG or MetaCyc, so a group may be only a fragment of its pathway.

reaction | equation | compartment | EC | gene rule | PMID
ammonium-hydroxide:NADP+ oxidoreductase | 3 NADH + 5 H+ + Nitrite → 2 H2O + 3 NAD + NH3 | cytosol_0 | 1.6.6.-, 1.7.1.15, 1.7.1.4 | ((kb|g.1537.peg.341) or (kb|g.1537.peg.3669) or (kb|g.1537.peg.202)) and ((kb|g.1537.peg.2428) or (kb|g.1537.peg.626) or (kb|g.1537.peg.3315)) and ((kb|g.1537.peg.2635) or (kb|g.1537.peg.3244) or (kb|g.1537.peg.204)) | -
Carbonic acid hydro-lyase | H+ + H2CO3 ⇌ H2O + CO2 | cytosol_0 | 4.2.1.1 | kb|g.1537.peg.2529 | -
ammonium-hydroxide:NAD(P)+ oxidoreductase | 3 NADPH + 5 H+ + Nitrite → 2 H2O + 3 NADP + NH3 | cytosol_0 | 1.7.1.4 | ((kb|g.1537.peg.2428) or (kb|g.1537.peg.626) or (kb|g.1537.peg.3315)) or ((kb|g.1537.peg.2635) or (kb|g.1537.peg.3244) or (kb|g.1537.peg.204)) | -
carbamate hydro-lyase | 2 H+ + Carbamate ⇌ CO2 + NH3 | cytosol_0 | 3.5.1.110, 4.2.1.104 | unknown gene | -